Path2Models BMID000000142367: Steroid degradation
Organism: Escherichia coli O18:K1:H7 (strain IHE3034 / ExPEC)
6 reactions.
The model assigns no subsystems; reactions are grouped by the KEGG pathway of their KEGG reaction, so a group may be only a fragment of its pathway. Arrows are two-way because the pipeline did not curate directions.

reaction | equation | compartment | EC | gene rule | PMID
MNXR61251_i: 4,5:9,10-diseco-3-hydroxy-5,9,17-trioxoandrosta-1(10),2-diene-4-oate hydrolase ( (2Z,4Z)-2-hydroxyhexa-2,4-dienoate-forming) | H2O + 3-Hydroxy-5,9,17-trioxo-4,5:9,10-disecoandrosta-1(10),2-dien-4-oate ⇌ H(+) + 2-Hydroxy-cis-hex-2,4-dienoate + 9,17-dioxo-1,2,3,4,10,19-hexanorandrostan-5-oate | intracellular | 3.7.1.17 | - | -
MNXR56775_i: 3,4-Dihydroxy-9,10-secoandrosta-1,3,5(10)-triene-9,17-dione:oxygen 4,5-oxidoreductase (decyclizing) | H(+) + 3-Hydroxy-5,9,17-trioxo-4,5:9,10-disecoandrosta-1(10),2-dien-4-oate ⇌ 3,4-dihydroxy-9,10-secoandrosta-1,3,5(10)-triene-9,17-dione + dioxygen | intracellular | 1.13.11.25 | - | -
MNXR61233_i: 3-hydroxy-9,10-secoandrosta-1,3,5(10)-triene-9,17-dione,FMNH2:oxygen oxidoreductase | H(+) + H2O + 3,4-dihydroxy-9,10-secoandrosta-1,3,5(10)-triene-9,17-dione + flavin mononucleotide ⇌ FMNH2 + dioxygen + 3-hydroxy-9,10-secoandrosta-1,3,5(10)-triene-9,17-dione | intracellular | 1.14.14.12 | - | -
MNXR19078_i: R09885 | 3-hydroxy-9,10-secoandrosta-1,3,5(10)-triene-9,17-dione ⇌ 9alpha-hydroxyandrosta-1,4-diene-3,17-dione | intracellular | - | - | -
MNXR19062_i: androsta-1,4-diene-3,17-dione,NADH:oxygen oxidoreductase (9alpha-hydroxylating) | H2O + 9alpha-hydroxyandrosta-1,4-diene-3,17-dione + NAD(+) ⇌ H(+) + NADH(2-) + androsta-1,4-diene-3,17-dione + dioxygen | intracellular | 1.14.13.142 | - | -
MNXR58216_i: androstenedione:acceptor Delta1-oxidoreductase | androstenedione + an oxidized electron acceptor ⇌ AH2 + androsta-1,4-diene-3,17-dione | intracellular | 1.3.99.4 | - | -